SRR9222056.asm1 (Gibbons-Lab/2021_microbiome_course_data): Transport (part 1 of 2)
Organism: an organism or community that the file does not name
182 reactions and 160 genes.
The model file names no subsystems; reactions are grouped by the subsystem or pathway that their identifiers have in BiGG, VMH, KEGG or MetaCyc, so a group may be only a fragment of its pathway.

1. 2  hydroxymethyl phenol transport inout via proton symport (2HXMPt6)
   2 Hydroxymethyl phenol [extracellular space] + H+ [extracellular space] <-> 2 Hydroxymethyl phenol [cytosol] + H+ [cytosol]

2. 2-Oxobutanoate transport (transport mechanism unknown - evidence from biolog data) (2OBUT_Et)
   2-Oxobutanoate [extracellular space] <-> 2-Oxobutanoate [cytosol]

3. 2 Phosphoglycolate transport inout via proton symport (2PGLYCt6)
   2-Phosphoglycolate [extracellular space] + H+ [extracellular space] <-> 2-Phosphoglycolate [cytosol] + H+ [cytosol]

4. 3  CMP transport in via proton symport (3CMPt6)
   3 CMP [extracellular space] + H+ [extracellular space] -> 3 CMP [cytosol] + H+ [cytosol]

5. 3 methylbutanoic acid transport H symport (3MBAt6)
   3 methylbutanoic acid [cytosol] + H+ [cytosol] <-> 3 methylbutanoic acid [extracellular space] + H+ [extracellular space]

6. 3  UMP transport in via proton symport (3UMPt6)
   3 UMP [extracellular space] + H+ [extracellular space] -> 3 UMP [cytosol] + H+ [cytosol]

7. MNXR68734 (4HBAt)
   4-Hydroxy-benzyl alcohol [extracellular space] <-> 4-Hydroxy-benzyl alcohol [cytosol]

8. Trans-4-Hydroxy-L-proline transport (transport mechanism unknown - evidence from biolog data) (4HPRO_LT_Et)
   Trans 4 Hydroxy L proline [extracellular space] <-> Trans 4 Hydroxy L proline [cytosol]

9. Acetoacetate transport (transport mechanism unknown - evidence from biolog data) (ACAC_Et)
   Acetoacetate [extracellular space] <-> Acetoacetate [cytosol]

10. N-Acetyl-D-glucosamine transport via PEP:Pyr PTS (ACGApts)
   N-Acetyl-D-glucosamine [extracellular space] + Phosphoenolpyruvate [cytosol] -> N-Acetyl-D-glucosamine 6-phosphate [cytosol] + Pyruvate [cytosol]
   Genes: k79_103_104 or (k79_108_73 and k79_108_74) or (k79_108_73 and k79_108_74 and k79_125_200) or (k79_108_73 and k79_108_74 and k79_108_76 and k79_125_200)

11. Galactose transport via PTS (GALpts)
   D-Galactose [extracellular space] + Phosphoenolpyruvate [cytosol] <-> D-Galactose 6-phosphate [cytosol] + Pyruvate [cytosol]
   Genes: k79_108_73 and k79_108_74 and k79_142_2

12. Lactose transport via PEP:Pyr PTS (LACpts)
   Lactose [extracellular space] + Phosphoenolpyruvate [cytosol] <-> Lactose-6-phosphate [cytosol] + Pyruvate [cytosol]
   Genes: k79_142_2

13. Adenosine transport in via proton symport (ADNt2)
   Adenosine [extracellular space] + H+ [extracellular space] -> Adenosine [cytosol] + H+ [cytosol]
   Genes: k79_125_162

14. L-alanine transport via ABC system (ALAabc)
   L-Alanine [extracellular space] + ATP [cytosol] + H2O [cytosol] -> ADP [cytosol] + L-Alanine [cytosol] + H+ [cytosol] + Phosphate [cytosol]
   Genes: k79_125_139 or k79_153_10 or k79_41_6 or k79_95_9 or (k79_121_18 and k79_73_26)

15. Arbutin transport via PEPPyr PTS (ARBTpts)
   Arbutin [extracellular space] + Phosphoenolpyruvate [cytosol] -> Arbutin 6-phosphate [cytosol] + Pyruvate [cytosol]
   Genes: (k79_108_73 and k79_108_74) or (k79_108_73 and k79_108_75) or (k79_103_104 and k79_108_73 and k79_108_74)

16. L-arabinose transport via ABC system (ARBabc), EC 3.6.3.17
   L-Arabinose [extracellular space] + ATP [cytosol] + H2O [cytosol] -> ADP [cytosol] + L-Arabinose [cytosol] + H+ [cytosol] + Phosphate [cytosol]
   Genes: k79_130_26 and k79_21_86

17. L-arabinose transport via proton symport (ARBt2r)
   L-Arabinose [extracellular space] + H+ [extracellular space] -> L-Arabinose [cytosol] + H+ [cytosol]
   Genes: k79_130_30 or k79_158_44

18. L-ascorbate transport via PEP:Pyr PTS (ASCBpts)
   L-Ascorbate [extracellular space] + Phosphoenolpyruvate [cytosol] -> L-ascorbate-6-phosphate [cytosol] + Pyruvate [cytosol]
   Genes: k79_108_73 and k79_108_74 and k79_39_28

19. L-aspartate transport via ABC system (ASPabc), EC 3.6.3.21
   L-Aspartate [extracellular space] + ATP [cytosol] + H2O [cytosol] -> ADP [cytosol] + L-Aspartate [cytosol] + H+ [cytosol] + Phosphate [cytosol]
   Genes: k79_125_139 or k79_153_10 or k79_41_6 or k79_95_9 or (k79_41_5 and k79_41_6) or (k79_153_11 and k79_159_47 and k79_93_31)

20. L aspartate reversible transport via proton symport (ASPt2r)
   L-Aspartate [extracellular space] + H+ [extracellular space] -> L-Aspartate [cytosol] + H+ [cytosol]
   Genes: k79_123_23 or k79_55_57

21. Biotin ABC transporter (BTNt)
   ATP [cytosol] + Biotin [extracellular space] + H2O [cytosol] -> ADP [cytosol] + Biotin [cytosol] + H+ [cytosol] + Phosphate [cytosol]
   Genes: k79_134_56 and k79_58_4 and k79_58_5 and k79_58_6

22. Calcium efflux  via ABC system (CA2abc1), EC 3.6.3.8
   ATP [cytosol] + Calcium [cytosol] + H2O [cytosol] -> ADP [cytosol] + Calcium [extracellular space] + H+ [cytosol] + Phosphate [cytosol]
   Genes: k79_147_9 or k79_21_89

23. Calcium transport inout via proton antiporter (CAt4)
   Calcium [cytosol] + H+ [extracellular space] -> Calcium [extracellular space] + H+ [cytosol]
   Genes: k79_123_9

24. Cadmium transport out via ABC system (CD2abc1), EC 3.6.3.3, 3.6.3.46
   ATP [cytosol] + Cadmium [cytosol] + H2O [cytosol] -> ADP [cytosol] + Cadmium [extracellular space] + H+ [cytosol] + Phosphate [cytosol]
   Genes: k79_118_19 or k79_118_3

25. Cellobiose transport via ATP transporter (CELLBabc)
   ATP [cytosol] + Cellobiose [extracellular space] + H2O [cytosol] -> ADP [cytosol] + Cellobiose [cytosol] + H+ [cytosol] + Phosphate [cytosol]
   Genes: k79_147_45

26. Choline sulfate transport in via ABC system (CHOLSabc_1)
   ATP [cytosol] + Choline sulfate [extracellular space] + H2O [cytosol] -> ADP [cytosol] + Choline sulfate [cytosol] + H+ [cytosol] + Phosphate [cytosol]
   Genes: k79_158_41 or k79_71_26

27. COAt
   Coenzyme A [extracellular space] <-> Coenzyme A [cytosol]

28. L-carnitine transport via ABC system (CRNabc)
   ATP [cytosol] + L-Carnitine [extracellular space] + H2O [cytosol] -> ADP [cytosol] + L-Carnitine [cytosol] + H+ [cytosol] + Phosphate [cytosol]
   Genes: k79_158_41 or k79_71_26

29. L-cysteine transport via ABC system (CYSabc), EC 3.6.3.21
   ATP [cytosol] + L-Cysteine [extracellular space] + H2O [cytosol] -> ADP [cytosol] + L-Cysteine [cytosol] + H+ [cytosol] + Phosphate [cytosol]
   Genes: k79_125_139 or k79_153_10 or k79_41_6 or k79_95_9 or (k79_153_10 and k79_95_9)

30. Cytidine transport in via proton symport (CYTDt2)
   Cytidine [extracellular space] + H+ [extracellular space] -> Cytidine [cytosol] + H+ [cytosol]
   Genes: k79_125_162

31. Major Facilitator(MFS) TCDB:2.A.1.14.6 (Clt)
   Chloride [extracellular space] <-> Chloride [cytosol]
   Genes: k79_131_14

32. D-alanine transport via proton symport (DALAt2r)
   D-Alanine [extracellular space] + H+ [extracellular space] -> D-Alanine [cytosol] + H+ [cytosol]
   Genes: k79_55_52 or k79_86_37

33. Dodecanoate transport via proton symport (DDCAt2pp)
   Dodecanoate (n-C12:0) [periplasm] + H+ [periplasm] -> Dodecanoate (n-C12:0) [cytosol] + H+ [cytosol]

34. Dextrin transport in via proton symport (DEXTRINt2)
   Dextrin [extracellular space] + H+ [extracellular space] -> Dextrin [cytosol] + H+ [cytosol]

35. Diacetyl diffusion (DIACTt)
   Diacetyl [cytosol] <-> Diacetyl [extracellular space]

36. Dipeptide transport via ABC system  ala asp (DIPEPabc1)
   Ala L asp L [extracellular space] + ATP [cytosol] + H2O [cytosol] -> ADP [cytosol] + Ala L asp L [cytosol] + H+ [cytosol] + Phosphate [cytosol]
   Genes: k79_131_62 and k79_58_21 and k79_58_22 and k79_58_23

37. Dipeptide transport via ABC system  gly glu (DIPEPabc10)
   ATP [cytosol] + Gly glu L [extracellular space] + H2O [cytosol] -> ADP [cytosol] + Gly glu L [cytosol] + H+ [cytosol] + Phosphate [cytosol]
   Genes: k79_131_62 and k79_58_21 and k79_58_22 and k79_58_23

38. Dipeptide transport via ABC system  met ala (DIPEPabc12)
   ATP [cytosol] + H2O [cytosol] + Met L ala L C8H16N2O3S [extracellular space] -> ADP [cytosol] + H+ [cytosol] + Met L ala L C8H16N2O3S [cytosol] + Phosphate [cytosol]
   Genes: k79_131_62 and k79_58_21 and k79_58_22 and k79_58_23

39. Dipeptide transport via ABC system  gly asp (DIPEPabc13)
   ATP [cytosol] + Gly asp L [extracellular space] + H2O [cytosol] -> ADP [cytosol] + Gly asp L [cytosol] + H+ [cytosol] + Phosphate [cytosol]
   Genes: k79_131_62 and k79_58_21 and k79_58_22 and k79_58_23

40. Dipeptide transport via ABC system  gly pro L (DIPEPabc14)
   ATP [cytosol] + Gly pro L C7H12N2O3 [extracellular space] + H2O [cytosol] -> ADP [cytosol] + Gly pro L C7H12N2O3 [cytosol] + H+ [cytosol] + Phosphate [cytosol]
   Genes: k79_131_62 and k79_58_21 and k79_58_22 and k79_58_23

41. Dipeptide transport via ABC system  cgly (DIPEPabc15)
   ATP [cytosol] + Cys Gly [extracellular space] + H2O [cytosol] -> ADP [cytosol] + Cys Gly [cytosol] + H+ [cytosol] + Phosphate [cytosol]
   Genes: k79_131_62 and k79_58_21 and k79_58_22 and k79_58_23

42. Dipeptide transport via ABC system  ala glu (DIPEPabc3)
   Ala L glu L [extracellular space] + ATP [cytosol] + H2O [cytosol] -> ADP [cytosol] + Ala L glu L [cytosol] + H+ [cytosol] + Phosphate [cytosol]
   Genes: k79_131_62 and k79_58_21 and k79_58_22 and k79_58_23

43. Dipeptide transport via ABC system  gly asn (DIPEPabc8)
   ATP [cytosol] + Gly asn L [extracellular space] + H2O [cytosol] -> ADP [cytosol] + Gly asn L [cytosol] + H+ [cytosol] + Phosphate [cytosol]
   Genes: k79_131_62 and k79_58_21 and k79_58_22 and k79_58_23

44. 5-Deoxy-D-ribose transport by diffusion (DRIBtex_1)
   5'-deoxyribose [cytosol] -> 5'-deoxyribose [extracellular space]

45. D-serine transport via proton symport (DSERt2)
   H+ [extracellular space] + D-Serine [extracellular space] -> H+ [cytosol] + D-Serine [cytosol]
   Genes: k79_55_52

46. 1-deoxy-d-xyluose transport (DXYLUDtex)
   1-deoxy-D-xylulose [extracellular space] <-> 1-deoxy-D-xylulose [periplasm]

47. Iron (II) transport via ABC system (FE2abc)
   ATP [cytosol] + Fe2+ [extracellular space] + H2O [cytosol] -> ADP [cytosol] + Fe2+ [cytosol] + H+ [cytosol] + Phosphate [cytosol]
   Genes: k79_33_4 or k79_55_81 or k79_56_10 or k79_56_11 or k79_56_12 or k79_56_9 or (k79_103_89 and k79_103_90) or (k79_33_3 and k79_33_4) or (k79_103_88 and k79_103_90 and k79_103_91) or (k79_103_89 and k79_103_90 and k79_103_91)

48. Iron transport from ferric-dicitrate via ABC system (FE3DCITabc)
   ATP [cytosol] + Fe(III)dicitrate [extracellular space] + H2O [cytosol] -> ADP [cytosol] + 2 Citrate [cytosol] + Iron (Fe3+) [cytosol] + H+ [cytosol] + Phosphate [cytosol]
   Genes: k79_103_88 and k79_103_90

49. Iron (III) transport via ABC system (FE3abc), EC 3.6.3.30
   ATP [cytosol] + Iron (Fe3+) [extracellular space] + H2O [cytosol] -> ADP [cytosol] + Iron (Fe3+) [cytosol] + H+ [cytosol] + Phosphate [cytosol]
   Genes: k79_103_26 or k79_103_64 or k79_103_65 or k79_82_24 or (k79_103_26 and k79_103_65) or (k79_103_64 and k79_103_65) or (k79_103_90 and k79_103_91)

50. Iron  III  dicitrate transport via ABC system (FEDCabc)
   ATP [cytosol] + 2 Citrate [extracellular space] + Iron (Fe3+) [extracellular space] + H2O [cytosol] -> ADP [cytosol] + 2 Citrate [cytosol] + Iron (Fe3+) [cytosol] + H+ [cytosol] + Phosphate [cytosol]
   Genes: k79_103_89 or (k79_103_64 and k79_103_65) or (k79_103_89 and k79_103_90)

51. Formate transport in via proton symport (FORt2)
   Formate [extracellular space] + H+ [extracellular space] -> Formate [cytosol] + H+ [cytosol]
   Genes: k79_79_103

52. D-fructose transport via PEP:Pyr PTS (FRUpts)
   D-Fructose [extracellular space] + Phosphoenolpyruvate [cytosol] -> D-Fructose 1-phosphate [cytosol] + Pyruvate [cytosol]
   Genes: k79_147_30 or k79_163_30 or k79_86_79 or (k79_108_73 and k79_108_74) or (k79_39_28 and k79_39_29) or (k79_86_78 and k79_86_80) or (k79_86_79 and k79_86_80) or (k79_108_73 and k79_108_74 and k79_163_30) or (k79_108_73 and k79_108_74 and k79_86_79) or (k79_108_73 and k79_108_74 and k79_86_80) or (k79_86_78 and k79_86_79 and k79_86_80) or (k79_108_73 and k79_108_74 and k79_86_78 and k79_86_79 and k79_86_80)

53. Fumarate reversible transport via symport (FUMt2r)
   Fumarate [extracellular space] + H+ [extracellular space] -> Fumarate [cytosol] + H+ [cytosol]
   Genes: k79_55_57

54. Galactarate transport in via proton symport (GALCTRt2)
   D Galactarate [extracellular space] + H+ [extracellular space] -> D Galactarate [cytosol] + H+ [cytosol]

55. D-Galactarate transport (transport mechanism unknown - evidence from biolog data) (GALCT_D_Et)
   D-Galactarate [extracellular space] <-> D-Galactarate [cytosol]

56. Galactomannan transport via ABC system (GALMAN4abc)
   ATP [cytosol] + Galactomannan(n=4 repeat units mannose, alpha-1,4 man) [extracellular space] + H2O [cytosol] -> ADP [cytosol] + Galactomannan(n=4 repeat units mannose, alpha-1,4 man) [cytosol] + H+ [cytosol] + Phosphate [cytosol]
   Genes: k79_108_18 and k79_131_60 and k79_21_36 and k79_58_21 and k79_58_23

57. Galactomannan transport via ABC system (GALMAN6abc)
   ATP [cytosol] + Galactomannan(n=6 repeat units mannose, alpha-1,4 man) [extracellular space] + H2O [cytosol] -> ADP [cytosol] + Galactomannan(n=6 repeat units mannose, alpha-1,4 man) [cytosol] + H+ [cytosol] + Phosphate [cytosol]
   Genes: k79_108_18 and k79_131_60 and k79_21_36 and k79_58_21 and k79_58_23

58. Galactitol transport via PEP:Pyr PTS (GALTpts)
   Galactitol [extracellular space] + Phosphoenolpyruvate [cytosol] -> Galactitol 1-phosphate [cytosol] + Pyruvate [cytosol]
   Genes: k79_108_73 and k79_108_74

59. D-galacturonate transport via proton symport, reversible (GALURt2r)
   D-Galacturonate [extracellular space] + H+ [extracellular space] -> D-Galacturonate [cytosol] + H+ [cytosol]
   Genes: k79_20_6

60. D-galactose transport via ABC system (GALabc), EC 3.6.3.17
   ATP [cytosol] + D-Galactose [extracellular space] + H2O [cytosol] -> ADP [cytosol] + D-Galactose [cytosol] + H+ [cytosol] + Phosphate [cytosol]
   Genes: k79_99_2 and k79_99_3

61. D galactose transport in via proton symport (GALt2)
   D-Galactose [extracellular space] + H+ [extracellular space] -> D-Galactose [cytosol] + H+ [cytosol]
   Genes: k79_130_30

62. D-glucosamine transport via PEP:Pyr PTS (GAMpts)
   D-Glucosamine [extracellular space] + Phosphoenolpyruvate [cytosol] -> D-Glucosamine 6-phosphate [cytosol] + Pyruvate [cytosol]
   Genes: k79_103_104 or k79_130_16 or (k79_108_73 and k79_108_74) or (k79_108_73 and k79_108_74 and k79_108_76)

63. Glucomannan transport via ABC system (GLCMAN4abc)
   ATP [cytosol] + Glucomannan (n=4 repeat units, glc beta-1,4 man) [extracellular space] + H2O [cytosol] -> ADP [cytosol] + Glucomannan (n=4 repeat units, glc beta-1,4 man) [cytosol] + H+ [cytosol] + Phosphate [cytosol]
   Genes: k79_108_18 and k79_131_60 and k79_21_36 and k79_58_21 and k79_58_23

64. Glucomannan transport via ABC system (GLCMAN6abc)
   ATP [cytosol] + Glucomannan (n=6 repeat units, glc beta-1,4 man) [extracellular space] + H2O [cytosol] -> ADP [cytosol] + Glucomannan (n=6 repeat units, glc beta-1,4 man) [cytosol] + H+ [cytosol] + Phosphate [cytosol]
   Genes: k79_108_18 and k79_131_60 and k79_21_36 and k79_58_21 and k79_58_23

65. D-gluconate transport via proton symport, reversible (GLCNt2r)
   D-Gluconate [extracellular space] + H+ [extracellular space] -> D-Gluconate [cytosol] + H+ [cytosol]
   Genes: k79_95_56

66. D-glucuronate transport via proton symport, reversible (GLCURt2r)
   D-Glucuronate [extracellular space] + H+ [extracellular space] -> D-Glucuronate [cytosol] + H+ [cytosol]
   Genes: k79_20_6

67. D-glucose transport via ABC system (GLCabc), EC 3.6.3.17
   ATP [cytosol] + D-Glucose [extracellular space] + H2O [cytosol] -> ADP [cytosol] + D-Glucose [cytosol] + H+ [cytosol] + Phosphate [cytosol]
   Genes: (k79_130_26 and k79_158_45) or (k79_130_27 and k79_41_3) or (k79_99_2 and k79_99_3) or (k79_130_25 and k79_130_26 and k79_130_27 and k79_41_3)

68. D-glucose transport via PEP:Pyr PTS (GLCpts)
   D-Glucose [extracellular space] + Phosphoenolpyruvate [cytosol] -> D-Glucose 6-phosphate [cytosol] + Pyruvate [cytosol]
   Genes: k79_103_104 or k79_125_109 or (k79_108_73 and k79_108_74) or (k79_108_75 and k79_108_76) or (k79_108_73 and k79_108_74 and k79_108_76) or (k79_108_73 and k79_108_74 and k79_86_79) or (k79_108_73 and k79_108_74 and k79_86_80) or (k79_108_73 and k79_108_74 and k79_108_76 and k79_134_73)

69. L-glutamine transport via ABC system (GLNabc), EC 3.6.3.21
   ATP [cytosol] + L-Glutamine [extracellular space] + H2O [cytosol] -> ADP [cytosol] + L-Glutamine [cytosol] + H+ [cytosol] + Phosphate [cytosol]
   Genes: k79_125_139 or k79_153_10 or k79_41_6 or k79_71_23 or k79_95_9 or (k79_153_10 and k79_95_9) or (k79_41_6 and k79_95_9) or (k79_153_10 and k79_41_5 and k79_95_9) or (k79_159_47 and k79_159_48 and k79_159_49 and k79_159_50)

70. Glucan transport via ATP transporter (GLUCAN2abc)
   ATP [cytosol] + Beta-1,3/1,4-glucan (Barley, n=6, Glc beta1->3,4 Glc) [extracellular space] + H2O [cytosol] -> ADP [cytosol] + Beta-1,3/1,4-glucan (Barley, n=6, Glc beta1->3,4 Glc) [cytosol] + H+ [cytosol] + Phosphate [cytosol]

71. Glucan transport via ATP transporter (GLUCANabc)
   ATP [cytosol] + Beta-1,3/1,4-glucan (Barley, n=4, Glc beta1->3,4 Glc) [extracellular space] + H2O [cytosol] -> ADP [cytosol] + Beta-1,3/1,4-glucan (Barley, n=4, Glc beta1->3,4 Glc) [cytosol] + H+ [cytosol] + Phosphate [cytosol]

72. L-glutamate transport via ABC system (GLUabc), EC 3.6.3.21
   ATP [cytosol] + L-Glutamate [extracellular space] + H2O [cytosol] -> ADP [cytosol] + L-Glutamate [cytosol] + H+ [cytosol] + Phosphate [cytosol]
   Genes: k79_125_139 or k79_153_10 or k79_41_6 or k79_95_9 or (k79_41_5 and k79_41_6) or (k79_41_6 and k79_95_9) or (k79_153_11 and k79_159_47 and k79_93_31)

73. L glutamate transport via proton symport  reversible (GLUt2r)
   L-Glutamate [extracellular space] + H+ [extracellular space] -> L-Glutamate [cytosol] + H+ [cytosol]
   Genes: k79_123_23 or k79_55_57

74. Na+/glutamate symport (GLUt4)
   L-Glutamate [extracellular space] + Sodium [extracellular space] -> L-Glutamate [cytosol] + Sodium [cytosol]
   Genes: k79_123_23 or k79_55_57

75. Glycine betaine transport via ABC system (GLYBabc)
   ATP [cytosol] + Glycine betaine [extracellular space] + H2O [cytosol] -> ADP [cytosol] + Glycine betaine [cytosol] + H+ [cytosol] + Phosphate [cytosol]
   Genes: k79_110_43 or k79_123_51 or k79_158_41 or k79_45_58 or (k79_147_47 and k79_45_58)

76. Sn-Glycerol 3-phosphate transport via ABC system (GLYC3Pabc), EC 3.6.3.20
   ATP [cytosol] + Glycerol 3-phosphate [extracellular space] + H2O [cytosol] -> ADP [cytosol] + Glycerol 3-phosphate [cytosol] + H+ [cytosol] + Phosphate [cytosol]
   Genes: (k79_158_44 and k79_41_3 and k79_7_12) or (k79_21_85 and k79_7_12 and k79_7_13)

77. Glycine transport via ABC system (GLYabcpp)
   ATP [cytosol] + Glycine [periplasm] + H2O [cytosol] -> ADP [cytosol] + Glycine [cytosol] + H+ [cytosol] + Phosphate [cytosol]
   Genes: k79_110_56 or (k79_153_11 and k79_41_6)

78. Glutathione transport (GTHRDt2_1)
   ATP [cytosol] + Reduced glutathione [extracellular space] + H2O [cytosol] -> ADP [cytosol] + Reduced glutathione [cytosol] + H+ [cytosol] + Phosphate [cytosol]
   Genes: (k79_108_21 and k79_58_24) or (k79_153_10 and k79_95_9) or (k79_41_6 and k79_95_9) or (k79_108_21 and k79_108_22 and k79_147_45) or (k79_108_22 and k79_147_45 and k79_58_22) or (k79_108_20 and k79_108_21 and k79_108_22 and k79_147_45) or (k79_108_20 and k79_108_22 and k79_147_45 and k79_58_22) or (k79_108_21 and k79_108_22 and k79_147_45 and k79_58_23) or (k79_108_22 and k79_147_45 and k79_58_22 and k79_58_23)

79. H2s transport (diffusion) (H2St1)
   Hydrogen sulfide [cytosol] <-> Hydrogen sulfide [extracellular space]
   Genes: none (spontaneous)

80. Bicarbonate transport via ABC (HCO3abc)
   ATP [cytosol] + H2O [cytosol] + Bicarbonate [extracellular space] -> ADP [cytosol] + H+ [cytosol] + Bicarbonate [cytosol] + Phosphate [cytosol]
   Genes: k79_158_41

81. Heme transport via ABC system (HEMEti), EC 3.6.3.41
   ATP [cytosol] + H2O [cytosol] + Protoheme [extracellular space] -> ADP [cytosol] + H+ [cytosol] + Protoheme [cytosol] + Phosphate [cytosol]
   Genes: k79_103_26 or (k79_103_89 and k79_103_90)

82. Hexanesulfonate transport via ABC system (HEXSabc)
   ATP [cytosol] + H2O [cytosol] + Hexanesulfonate [extracellular space] -> ADP [cytosol] + H+ [cytosol] + Hexanesulfonate [cytosol] + Phosphate [cytosol]
   Genes: k79_45_58

83. Mercury transport (HGt)
   Mercury charged 2 [extracellular space] <-> Mercury charged 2 [cytosol]
   Genes: k79_118_2

84. L-histidine transport via ABC system (HISabc), EC 3.6.3.21
   ATP [cytosol] + H2O [cytosol] + L-Histidine [extracellular space] -> ADP [cytosol] + H+ [cytosol] + L-Histidine [cytosol] + Phosphate [cytosol]
   Genes: k79_125_139 or k79_153_10 or k79_41_6 or k79_95_9

85. Hydroxymethl pyrimidine phosphate ABC transport (HMPPtr)
   4-Amino-5-hydroxymethyl-2-methylpyrimidine [extracellular space] + ATP [cytosol] + H2O [cytosol] -> 4-Amino-5-hydroxymethyl-2-methylpyrimidine [cytosol] + ADP [cytosol] + H+ [cytosol] + Phosphate [cytosol]
   Genes: k79_162_20 or (k79_162_19 and k79_162_20)

86. Hydroquinone transport inout via proton symport (HQNt6)
   H+ [extracellular space] + Hydroquinone [extracellular space] <-> H+ [cytosol] + Hydroquinone [cytosol]

87. Indoleacetaldehyde transport  extracellular (ID3ACALDt)
   Indole 3 acetaldehyde [cytosol] <-> Indole 3 acetaldehyde [extracellular space]

88. L-isoleucine transport via ABC system (ILEabc)
   ATP [cytosol] + H2O [cytosol] + L-Isoleucine [extracellular space] -> ADP [cytosol] + H+ [cytosol] + L-Isoleucine [cytosol] + Phosphate [cytosol]
   Genes: k79_125_139 or k79_153_10 or k79_41_6 or k79_95_9 or (k79_121_18 and k79_73_26)

89. L isoleucine reversible transport via proton symport (ILEt2r)
   H+ [extracellular space] + L-Isoleucine [extracellular space] -> H+ [cytosol] + L-Isoleucine [cytosol]
   Genes: k79_125_192

90. Myo-Inositol transport (transport mechanism unknown - evidence from biolog data) (INOST_Et)
   Myo-Inositol [extracellular space] <-> Myo-Inositol [cytosol]

91. Inositol transport in via ABC transport (INSTabc)
   ATP [cytosol] + H2O [cytosol] + Myo-Inositol [extracellular space] -> ADP [cytosol] + H+ [cytosol] + Myo-Inositol [cytosol] + Phosphate [cytosol]
   Genes: k79_158_43 and k79_21_86

92. Inosine transport in via proton symport (INSt2)
   H+ [extracellular space] + Inosine [extracellular space] -> H+ [cytosol] + Inosine [cytosol]
   Genes: k79_125_162

93. Lactose transport via ABC system (import) (LCTSabc)
   ATP [cytosol] + H2O [cytosol] + Lactose [extracellular space] -> ADP [cytosol] + H+ [cytosol] + Lactose [cytosol] + Phosphate [cytosol]
   Genes: k79_21_35 or (k79_130_26 and k79_158_45) or (k79_140_41 and k79_140_42)

94. Cysteate transport via ABC system (LCYSTabc)
   L-Cysteate [extracellular space] + ATP [cytosol] + H2O [cytosol] -> L-Cysteate [cytosol] + ADP [cytosol] + H+ [cytosol] + Phosphate [cytosol]
   Genes: k79_45_58

95. L-leucine transport via ABC system (LEUabc)
   ATP [cytosol] + H2O [cytosol] + L-Leucine [extracellular space] -> ADP [cytosol] + H+ [cytosol] + L-Leucine [cytosol] + Phosphate [cytosol]
   Genes: k79_125_139 or k79_153_10 or k79_41_6 or k79_95_9 or (k79_121_18 and k79_73_26)